# Homologous recombination - Sinorhizobium meliloti 2011
KEGG pathway smel03440
Organism: Sinorhizobium meliloti 2011 (Prokaryotes > Bacteria > Alphaproteobacteria > Sinorhizobium)
Genes are placed on KEGG's reference pathway by orthology. The organism may not use every step.
Class: Genetic Information Processing > Replication and repair

Homologous recombination (HR) is essential for the accurate repair of DNA double-strand breaks (DSBs), potentially lethal lesions. HR takes place in the late S-G2 phase of the cell cycle and involves the generation of a single-stranded region of DNA, followed by strand invasion, formation of a Holliday junction, DNA synthesis using the intact strand as a template, branch migration and resolution. It is investigated that RecA/Rad51 family proteins play a central role. The breast cancer susceptibility protein Brca2 and the RecQ helicase BLM (Bloom syndrome mutated) are tumor suppressors that maintain genome integrity, at least in part, through HR.

Genes
recJ (SM2011_c00292): putative single-stranded-DNA-specific exonuclease [K07462; EC 3.1.-.-]
ssb (SM2011_c01233): putative single-strand binding protein [K03111]
recF (SM2011_c02863): DNA repair protein [K03629]
recO (SM2011_c02635): DNA repair protein [K03584]
recR (SM2011_c02908): putative recombination protein [K06187]
recA (SM2011_c00760): DNA strand exchange and recombination protein [K03553]
polA (SM2011_c02850): putative DNA polymerase I [K02335; EC 2.7.7.7]
ruvA (SM2011_c03966): putative holliday junction DNA helicase [K03550]
ruvB (SM2011_c03965): putative holliday junction DNA helicase [K03551; EC 5.6.2.4]
ruvC (SM2011_c03967): putative holliday junction endodeoxyribonuclease [K01159; EC 3.1.21.10]
recG (SM2011_c00228): putative ATP-dependent DNA helicase [K03655; EC 5.6.2.4]
dnaE1 (SM2011_c01375): putative DNA polymerase III,alpha chain [K02337; EC 2.7.7.7]
dnaN (SM2011_c00415): putative DNA polymerase III,beta chain [K02338; EC 2.7.7.7]
dnaX (SM2011_c02905): Putative DNA polymerase III subunit TAU protein [K02343; EC 2.7.7.7]
SM2011_c02802: Putative DNA polymerase III,delta subunit [K02340; EC 2.7.7.7]
SM2011_c01190: Putative DNA polymerase III,delta' subunit [K02341; EC 2.7.7.7]
dnaQ (SM2011_c02789): putative DNA polymerase III,epsilon chain [K02342; EC 2.7.7.7]
SM2011_a0255: Putative exonuclease [K02342; EC 2.7.7.7]
SM2011_c00586: Putative DNA polymerase III chi subunit [K02339; EC 2.7.7.7]
priA (SM2011_c02496): putative primosomal protein N' (replication factor Y) [K04066; EC 5.6.2.4]
